SRR9220087.asm1 (Gibbons-Lab/2021_microbiome_course_data): Lysine biosynthesis
Organism: an organism or community that the file does not name
4 reactions and 5 genes.
The model file names no subsystems; reactions are grouped by the subsystem or pathway that their identifiers have in BiGG, VMH, KEGG or MetaCyc, so a group may be only a fragment of its pathway.

1. Dihydrodipicolinate reductase (NADH) reversible, EC 1.3.1.26
   2,3-Dihydrodipicolinate + H+ + NADH → NAD+ + 2,3,4,5-Tetrahydrodipicolinate  (cytosol)
   Genes: k141_9_35

2. L-2,3,4,5-tetrahydrodipicolinate N2-acetyltransferase, EC 2.3.1.-, 2.3.1.89
   Acetyl-CoA + H2O + 2,3,4,5-Tetrahydrodipicolinate ⇌ CoA + N-Acetyl-L-2-amino-6-oxopimelate  (cytosol)
   Genes: k141_9_36

3. E N-acetyl-L,L-diaminopimelate aminotransferase, EC 2.6.1.-
   L-Glutamate + N-Acetyl-L-2-amino-6-oxopimelate ⇌ 2-Oxoglutarate + N6-Acetyl-LL-2,6-diaminoheptanedioate  (cytosol)
   Genes: k141_74_106

4. N-acetyl-L,L-diaminopimelate deacetylase, EC 3.5.1.47
   H2O + N6-Acetyl-LL-2,6-diaminoheptanedioate ⇌ LL-2,6-Diaminoheptanedioate + Acetate  (cytosol)
   Genes: k141_74_118 or k141_9_33

Genes: k141_74_106, k141_74_118, k141_9_33, k141_9_35, k141_9_36